Pathway: Biosynthesis of secondary metabolites - Blattabacterium sp. (Blatta orientalis) (part 1 of 2)
KEGG pathway bbq01110
Organism: Blattabacterium sp. (Blatta orientalis) (Prokaryotes > Bacteria > Bacteroidota > Blattabacterium)
Derived from the reference map by orthology, which does not show that the pathway is active here.
Class: Pathway map

Valine/isoleucine biosynthesis, pyruvate => valine / 2-oxobutanoate => isoleucine (module M00019, complete in this genome):
1) Pyruvate <=> (S)-2-Acetolactate. (S)-2-Acetolactate + CO2 <=> 2 Pyruvate (R00226, EC 2.2.1.6). Catalysed by acetolactate synthase I/II/III large subunit: BLBBOR_552; acetolactate synthase I/III small subunit: BLBBOR_551.
2) (S)-2-Acetolactate <=> 3-Hydroxy-3-methyl-2-oxobutanoic acid (R05071, EC 1.1.1.86). Catalysed by ketol-acid reductoisomerase: BLBBOR_550.
3) 3-Hydroxy-3-methyl-2-oxobutanoic acid <=> (R)-2,3-Dihydroxy-3-methylbutanoate. (R)-2,3-Dihydroxy-3-methylbutanoate + NADP+ <=> 3-Hydroxy-3-methyl-2-oxobutanoic acid + NADPH + H+ (R04440, EC 1.1.1.86). Catalysed by ketol-acid reductoisomerase: BLBBOR_550.
- Alternative to steps 2-3: (S)-2-Acetolactate => (R)-2,3-Dihydroxy-3-methylbutanoate. (R)-2,3-Dihydroxy-3-methylbutanoate + NADP+ <=> (S)-2-Acetolactate + NADPH + H+ (R04439, EC 1.1.1.86). Catalysed by ketol-acid reductoisomerase: BLBBOR_550.
4) (R)-2,3-Dihydroxy-3-methylbutanoate <=> 3-Methyl-2-oxobutanoic acid. (R)-2,3-Dihydroxy-3-methylbutanoate <=> 3-Methyl-2-oxobutanoic acid + H2O (R04441, EC 4.2.1.9). Catalysed by dihydroxy-acid dehydratase: BLBBOR_553.
5) 3-Methyl-2-oxobutanoic acid <=> L-Valine. L-Valine + 2-Oxoglutarate <=> 3-Methyl-2-oxobutanoic acid + L-Glutamate (R01214, EC 2.6.1.42). Catalysed by branched-chain amino acid aminotransferase: BLBBOR_451.
6) New starting compound: 2-Oxobutanoate <=> (S)-2-Aceto-2-hydroxybutanoate. Pyruvate + 2-Oxobutanoate <=> (S)-2-Aceto-2-hydroxybutanoate + CO2 (R08648, EC 2.2.1.6). Catalysed by acetolactate synthase I/II/III large subunit: BLBBOR_552; acetolactate synthase I/III small subunit: BLBBOR_551.
7) (S)-2-Aceto-2-hydroxybutanoate <=> (R)-3-Hydroxy-3-methyl-2-oxopentanoate (R05069, EC 1.1.1.86). Catalysed by ketol-acid reductoisomerase: BLBBOR_550.
8) (R)-3-Hydroxy-3-methyl-2-oxopentanoate <=> (R)-2,3-Dihydroxy-3-methylpentanoate. (R)-2,3-Dihydroxy-3-methylpentanoate + NADP+ <=> (R)-3-Hydroxy-3-methyl-2-oxopentanoate + NADPH + H+ (R05068, EC 1.1.1.86). Catalysed by ketol-acid reductoisomerase: BLBBOR_550.
9) (R)-2,3-Dihydroxy-3-methylpentanoate <=> (S)-3-Methyl-2-oxopentanoic acid. (R)-2,3-Dihydroxy-3-methylpentanoate <=> (S)-3-Methyl-2-oxopentanoic acid + H2O (R05070, EC 4.2.1.9). Catalysed by dihydroxy-acid dehydratase: BLBBOR_553.
10) (S)-3-Methyl-2-oxopentanoic acid <=> L-Isoleucine. L-Isoleucine + 2-Oxoglutarate <=> (S)-3-Methyl-2-oxopentanoic acid + L-Glutamate (R02199, EC 2.6.1.42). Catalysed by branched-chain amino acid aminotransferase: BLBBOR_451.

Histidine biosynthesis, PRPP => histidine (module M00026, complete in this genome):
1) 5-Phospho-alpha-D-ribose 1-diphosphate <=> 1-(5-Phospho-D-ribosyl)-ATP. 1-(5-Phospho-D-ribosyl)-ATP + Diphosphate <=> ATP + 5-Phospho-alpha-D-ribose 1-diphosphate (R01071, EC 2.4.2.17). Catalysed by ATP phosphoribosyltransferase: BLBBOR_429.
2) 1-(5-Phospho-D-ribosyl)-ATP <=> Phosphoribosyl-AMP. 1-(5-Phospho-D-ribosyl)-ATP + H2O <=> Phosphoribosyl-AMP + Diphosphate (R04035, EC 3.6.1.31). Catalysed by phosphoribosyl-AMP cyclohydrolase / phosphoribosyl-ATP pyrophosphohydrolase: BLBBOR_436.
3) Phosphoribosyl-AMP <=> 5-(5-Phospho-D-ribosylaminoformimino)-1-(5-phosphoribosyl)-imidazole-4-carboxamide. Phosphoribosyl-AMP + H2O <=> 5-(5-Phospho-D-ribosylaminoformimino)-1-(5-phosphoribosyl)-imidazole-4-carboxamide (R04037, EC 3.5.4.19). Catalysed by phosphoribosyl-AMP cyclohydrolase / phosphoribosyl-ATP pyrophosphohydrolase: BLBBOR_436.
4) 5-(5-Phospho-D-ribosylaminoformimino)-1-(5-phosphoribosyl)-imidazole-4-carboxamide <=> N-(5'-Phospho-D-1'-ribulosylformimino)-5-amino-1-(5''-phospho-D-ribosyl)-4-imidazolecarboxamide (R04640, EC 5.3.1.16). Catalysed by phosphoribosylformimino-5-aminoimidazole carboxamide ribotide isomerase: BLBBOR_434.
5) N-(5'-Phospho-D-1'-ribulosylformimino)-5-amino-1-(5''-phospho-D-ribosyl)-4-imidazolecarboxamide <=> D-erythro-1-(Imidazol-4-yl)glycerol 3-phosphate. N-(5'-Phospho-D-1'-ribulosylformimino)-5-amino-1-(5''-phospho-D-ribosyl)-4-imidazolecarboxamide + L-Glutamine <=> D-erythro-1-(Imidazol-4-yl)glycerol 3-phosphate + 1-(5'-Phosphoribosyl)-5-amino-4-imidazolecarboxamide + L-Glutamate (R04558, EC 4.3.2.10). Catalysed by imidazole glycerol-phosphate synthase subunit HisF: BLBBOR_435; imidazole glycerol-phosphate synthase subunit HisH: BLBBOR_433.
6) D-erythro-1-(Imidazol-4-yl)glycerol 3-phosphate <=> 3-(Imidazol-4-yl)-2-oxopropyl phosphate. D-erythro-1-(Imidazol-4-yl)glycerol 3-phosphate <=> 3-(Imidazol-4-yl)-2-oxopropyl phosphate + H2O (R03457, EC 4.2.1.19). Catalysed by imidazoleglycerol-phosphate dehydratase / histidinol-phosphatase: BLBBOR_432.
7) 3-(Imidazol-4-yl)-2-oxopropyl phosphate <=> L-Histidinol phosphate. L-Histidinol phosphate + 2-Oxoglutarate <=> 3-(Imidazol-4-yl)-2-oxopropyl phosphate + L-Glutamate (R03243, EC 2.6.1.9). Catalysed by histidinol-phosphate aminotransferase: BLBBOR_431.
8) L-Histidinol phosphate <=> L-Histidinol. L-Histidinol phosphate + H2O <=> L-Histidinol + Orthophosphate (R03013, EC 3.1.3.15). Catalysed by imidazoleglycerol-phosphate dehydratase / histidinol-phosphatase: BLBBOR_432.
9) L-Histidinol <=> L-Histidinal. L-Histidinol + NAD+ <=> L-Histidinal + NADH + H+ (R03012, EC 1.1.1.23). Catalysed by histidinol dehydrogenase: BLBBOR_430.
10) L-Histidinal <=> L-Histidine. L-Histidinal + H2O + NAD+ <=> L-Histidine + NADH + H+ (R01163, EC 1.1.1.23). Catalysed by histidinol dehydrogenase: BLBBOR_430.

Lysine biosynthesis, DAP aminotransferase pathway, aspartate => lysine (module M00527, complete in this genome):
1) L-Aspartate <=> 4-Phospho-L-aspartate. ATP + L-Aspartate <=> ADP + 4-Phospho-L-aspartate (R00480, EC 2.7.2.4). Catalysed by bifunctional aspartokinase / homoserine dehydrogenase 1: BLBBOR_498.
2) 4-Phospho-L-aspartate <=> L-Aspartate 4-semialdehyde. L-Aspartate 4-semialdehyde + Orthophosphate + NADP+ <=> 4-Phospho-L-aspartate + NADPH + H+ (R02291, EC 1.2.1.11). Catalysed by aspartate-semialdehyde dehydrogenase: BLBBOR_298.
3) L-Aspartate 4-semialdehyde <=> (2S,4S)-4-Hydroxy-2,3,4,5-tetrahydrodipicolinate. L-Aspartate 4-semialdehyde + Pyruvate <=> (2S,4S)-4-Hydroxy-2,3,4,5-tetrahydrodipicolinate + H2O (R10147, EC 4.3.3.7). Catalysed by 4-hydroxy-tetrahydrodipicolinate synthase: BLBBOR_213.
4) (2S,4S)-4-Hydroxy-2,3,4,5-tetrahydrodipicolinate <=> 2,3,4,5-Tetrahydrodipicolinate. 2,3,4,5-Tetrahydrodipicolinate + NAD+ + H2O <=> (2S,4S)-4-Hydroxy-2,3,4,5-tetrahydrodipicolinate + NADH + H+ (R04198, EC 1.17.1.8). Catalysed by 4-hydroxy-tetrahydrodipicolinate reductase: BLBBOR_547. Alternatively: 2,3,4,5-Tetrahydrodipicolinate + NADP+ + H2O <=> (2S,4S)-4-Hydroxy-2,3,4,5-tetrahydrodipicolinate + NADPH + H+ (R04199, EC 1.17.1.8). Catalysed by 4-hydroxy-tetrahydrodipicolinate reductase: BLBBOR_547.
5) 2,3,4,5-Tetrahydrodipicolinate <=> LL-2,6-Diaminoheptanedioate. LL-2,6-Diaminoheptanedioate + 2-Oxoglutarate <=> 2,3,4,5-Tetrahydrodipicolinate + L-Glutamate + H2O (R07613, EC 2.6.1.83). Catalysed by LL-diaminopimelate aminotransferase: BLBBOR_341.
6) LL-2,6-Diaminoheptanedioate <=> meso-2,6-Diaminoheptanedioate (R02735, EC 5.1.1.7). Catalysed by diaminopimelate epimerase: BLBBOR_394.
7) meso-2,6-Diaminoheptanedioate <=> L-Lysine. meso-2,6-Diaminoheptanedioate <=> L-Lysine + CO2 (R00451, EC 4.1.1.20). Catalysed by diaminopimelate decarboxylase: BLBBOR_330.

Threonine biosynthesis, aspartate => homoserine => threonine (module M00018, complete in this genome):
1) L-Aspartate <=> 4-Phospho-L-aspartate. Reaction R00480 (BLBBOR_498), as in step 1 of module M00527.
2) 4-Phospho-L-aspartate <=> L-Aspartate 4-semialdehyde. Reaction R02291 (BLBBOR_298), as in step 2 of module M00527.
3) L-Aspartate 4-semialdehyde <=> L-Homoserine. L-Homoserine + NAD+ <=> L-Aspartate 4-semialdehyde + NADH + H+ (R01773, EC 1.1.1.3). Catalysed by bifunctional aspartokinase / homoserine dehydrogenase 1: BLBBOR_498. Alternatively: L-Homoserine + NADP+ <=> L-Aspartate 4-semialdehyde + NADPH + H+ (R01775, EC 1.1.1.3). Catalysed by bifunctional aspartokinase / homoserine dehydrogenase 1: BLBBOR_498.
4) L-Homoserine <=> O-Phospho-L-homoserine. ATP + L-Homoserine <=> ADP + O-Phospho-L-homoserine (R01771, EC 2.7.1.39). Catalysed by homoserine kinase: BLBBOR_497.
5) O-Phospho-L-homoserine <=> L-Threonine. O-Phospho-L-homoserine + H2O <=> L-Threonine + Orthophosphate (R01466, EC 4.2.3.1). Catalysed by threonine synthase: BLBBOR_496.

Tryptophan biosynthesis, chorismate => tryptophan (module M00023, complete in this genome):
1) Chorismate <=> Anthranilate. Chorismate + Ammonia <=> Anthranilate + Pyruvate + H2O (R00985, EC 4.1.3.27). Catalysed by anthranilate synthase component I: BLBBOR_417; anthranilate synthase component II: BLBBOR_418. Alternatively: Chorismate + L-Glutamine <=> Anthranilate + Pyruvate + L-Glutamate (R00986, EC 4.1.3.27). Catalysed by anthranilate synthase component I: BLBBOR_417; anthranilate synthase component II: BLBBOR_418.
2) Anthranilate <=> N-(5-Phospho-D-ribosyl)anthranilate. N-(5-Phospho-D-ribosyl)anthranilate + Diphosphate <=> Anthranilate + 5-Phospho-alpha-D-ribose 1-diphosphate (R01073, EC 2.4.2.18). Catalysed by anthranilate phosphoribosyltransferase: BLBBOR_419.
3) N-(5-Phospho-D-ribosyl)anthranilate <=> 1-(2-Carboxyphenylamino)-1-deoxy-D-ribulose 5-phosphate. Reaction R03509. No gene is listed for this step.
4) 1-(2-Carboxyphenylamino)-1-deoxy-D-ribulose 5-phosphate <=> Indoleglycerol phosphate. 1-(2-Carboxyphenylamino)-1-deoxy-D-ribulose 5-phosphate <=> Indoleglycerol phosphate + CO2 + H2O (R03508, EC 4.1.1.48). Catalysed by indole-3-glycerol phosphate synthase: BLBBOR_420.
5) Indoleglycerol phosphate <=> L-Tryptophan. L-Serine + Indoleglycerol phosphate <=> L-Tryptophan + D-Glyceraldehyde 3-phosphate + H2O (R02722, EC 4.2.1.20). Catalysed by tryptophan synthase alpha chain: BLBBOR_422; tryptophan synthase beta chain: BLBBOR_421.

Leucine biosynthesis, 2-oxoisovalerate => 2-oxoisocaproate (module M00432, complete in this genome):
1) 3-Methyl-2-oxobutanoic acid + Acetyl-CoA <=> alpha-Isopropylmalate. alpha-Isopropylmalate + CoA <=> Acetyl-CoA + 3-Methyl-2-oxobutanoic acid + H2O (R01213, EC 2.3.3.13). Catalysed by 2-isopropylmalate synthase: BLBBOR_069.
2) alpha-Isopropylmalate <=> (2R,3S)-3-Isopropylmalate. alpha-Isopropylmalate <=> 2-Isopropylmaleate + H2O (R03968, EC 4.2.1.33). Catalysed by 3-isopropylmalate/(R)-2-methylmalate dehydratase large subunit: BLBBOR_070; 3-isopropylmalate/(R)-2-methylmalate dehydratase small subunit: BLBBOR_071. Then: (2R,3S)-3-Isopropylmalate <=> 2-Isopropylmaleate + H2O (R04001, EC 4.2.1.33). Catalysed by 3-isopropylmalate/(R)-2-methylmalate dehydratase large subunit: BLBBOR_070; 3-isopropylmalate/(R)-2-methylmalate dehydratase small subunit: BLBBOR_071.
3) (2R,3S)-3-Isopropylmalate => 4-Methyl-2-oxopentanoate. (2R,3S)-3-Isopropylmalate + NAD+ <=> (2S)-2-Isopropyl-3-oxosuccinate + NADH + H+ (R04426, EC 1.1.1.85). Catalysed by 3-isopropylmalate dehydrogenase: BLBBOR_072. Then: 4-Methyl-2-oxopentanoate + CO2 <=> (2S)-2-Isopropyl-3-oxosuccinate (R01652). Non-enzymatic.

Cysteine biosynthesis, serine => cysteine (module M00021, complete in this genome):
1) L-Serine <=> O-Acetyl-L-serine. L-Serine + Acetyl-CoA <=> O-Acetyl-L-serine + CoA (R00586, EC 2.3.1.30). Catalysed by serine O-acetyltransferase: BLBBOR_277.
2) O-Acetyl-L-serine + Hydrogen sulfide <=> L-Cysteine. O-Acetyl-L-serine + Hydrogen sulfide <=> L-Cysteine + Acetate (R00897, EC 2.5.1.47). Catalysed by cysteine synthase: BLBBOR_278.

Riboflavin biosynthesis, plants and bacteria, GTP => riboflavin/FMN/FAD (module M00125, partly present):
1) GTP <=> 2,5-Diamino-6-(5-phospho-D-ribosylamino)pyrimidin-4(3H)-one. GTP + 4 H2O <=> Formate + 2,5-Diamino-6-(5-phospho-D-ribosylamino)pyrimidin-4(3H)-one + 2 Orthophosphate (R00425, EC 3.5.4.25). Catalysed by 3,4-dihydroxy 2-butanone 4-phosphate synthase / GTP cyclohydrolase II: BLBBOR_322.
2) 2,5-Diamino-6-(5-phospho-D-ribosylamino)pyrimidin-4(3H)-one <=> 5-Amino-6-(5'-phosphoribosylamino)uracil. 2,5-Diamino-6-(5-phospho-D-ribosylamino)pyrimidin-4(3H)-one + H2O <=> 5-Amino-6-(5'-phosphoribosylamino)uracil + Ammonia (R03459, EC 3.5.4.26). Catalysed by diaminohydroxyphosphoribosylaminopyrimidine deaminase / 5-amino-6-(5-phosphoribosylamino)uracil reductase: BLBBOR_146.
3) 5-Amino-6-(5'-phosphoribosylamino)uracil <=> 5-Amino-6-(5'-phospho-D-ribitylamino)uracil. 5-Amino-6-(5'-phospho-D-ribitylamino)uracil + NADP+ <=> 5-Amino-6-(5'-phosphoribosylamino)uracil + NADPH + H+ (R03458, EC 1.1.1.193). Catalysed by diaminohydroxyphosphoribosylaminopyrimidine deaminase / 5-amino-6-(5-phosphoribosylamino)uracil reductase: BLBBOR_146.
4) 5-Amino-6-(5'-phospho-D-ribitylamino)uracil <=> 5-Amino-6-(1-D-ribitylamino)uracil. Reaction R07280. No gene is listed for this step.
5) New starting compound: D-Ribulose 5-phosphate <=> L-3,4-Dihydroxybutan-2-one 4-phosphate. D-Ribulose 5-phosphate <=> L-3,4-Dihydroxybutan-2-one 4-phosphate + Formate (R07281, EC 4.1.99.12). Catalysed by 3,4-dihydroxy 2-butanone 4-phosphate synthase / GTP cyclohydrolase II: BLBBOR_322.
6) 5-Amino-6-(1-D-ribitylamino)uracil + L-3,4-Dihydroxybutan-2-one 4-phosphate <=> 6,7-Dimethyl-8-(D-ribityl)lumazine. 5-Amino-6-(1-D-ribitylamino)uracil + L-3,4-Dihydroxybutan-2-one 4-phosphate <=> 6,7-Dimethyl-8-(D-ribityl)lumazine + 2 H2O + Orthophosphate (R04457, EC 2.5.1.78). Catalysed by 6,7-dimethyl-8-ribityllumazine synthase: BLBBOR_543.
7) 6,7-Dimethyl-8-(D-ribityl)lumazine <=> Riboflavin. 2 6,7-Dimethyl-8-(D-ribityl)lumazine <=> Riboflavin + 5-Amino-6-(1-D-ribitylamino)uracil (R00066, EC 2.5.1.9). Catalysed by riboflavin synthase: BLBBOR_078.
8) Riboflavin <=> FMN. ATP + Riboflavin <=> ADP + FMN (R00549, EC 2.7.1.26). Catalysed by riboflavin kinase / FMN adenylyltransferase: BLBBOR_074.
9) FMN <=> FAD. ATP + FMN <=> Diphosphate + FAD (R00161, EC 2.7.7.2). Catalysed by riboflavin kinase / FMN adenylyltransferase: BLBBOR_074.

Menaquinone biosynthesis, chorismate (+ polyprenyl-PP) => menaquinol (module M00116, partly present):
1) Chorismate <=> Isochorismate. Reaction R01717. No gene is listed for this step.
2) Isochorismate <=> 2-Succinyl-5-enolpyruvyl-6-hydroxy-3-cyclohexene-1-carboxylate. Isochorismate + 2-Oxoglutarate <=> 2-Succinyl-5-enolpyruvyl-6-hydroxy-3-cyclohexene-1-carboxylate + CO2 (R08165, EC 2.2.1.9). Catalysed by 2-succinyl-5-enolpyruvyl-6-hydroxy-3-cyclohexene-1-carboxylate synthase: BLBBOR_058.
3) 2-Succinyl-5-enolpyruvyl-6-hydroxy-3-cyclohexene-1-carboxylate <=> (1R,6R)-6-Hydroxy-2-succinylcyclohexa-2,4-diene-1-carboxylate. Reaction R08166. No gene is listed for this step.
4) (1R,6R)-6-Hydroxy-2-succinylcyclohexa-2,4-diene-1-carboxylate <=> 2-Succinylbenzoate. Reaction R04031. No gene is listed for this step.
5) 2-Succinylbenzoate <=> 2-Succinylbenzoyl-CoA. ATP + 2-Succinylbenzoate + CoA <=> AMP + Diphosphate + 2-Succinylbenzoyl-CoA (R04030, EC 6.2.1.26). Catalysed by o-succinylbenzoate---CoA ligase: BLBBOR_275.
6) 2-Succinylbenzoyl-CoA <=> 1,4-Dihydroxy-2-naphthoyl-CoA. 2-Succinylbenzoyl-CoA <=> 1,4-Dihydroxy-2-naphthoyl-CoA + H2O (R07263, EC 4.1.3.36). Catalysed by naphthoate synthase: BLBBOR_271.
7) 1,4-Dihydroxy-2-naphthoyl-CoA <=> 1,4-Dihydroxy-2-naphthoate. 1,4-Dihydroxy-2-naphthoyl-CoA + H2O <=> 1,4-Dihydroxy-2-naphthoate + CoA (R07262, EC 3.1.2.28). Catalysed by 1,4-dihydroxy-2-naphthoyl-CoA hydrolase: BLBBOR_194.
8) 1,4-Dihydroxy-2-naphthoate + all-trans-Polyprenyl diphosphate <=> Demethylmenaquinol. all-trans-Polyprenyl diphosphate + 1,4-Dihydroxy-2-naphthoate <=> Demethylmenaquinol + Diphosphate + CO2 (R10757, EC 2.5.1.74). Catalysed by 1,4-dihydroxy-2-naphthoate polyprenyltransferase: BLBBOR_272.
9) Demethylmenaquinol <=> Menaquinol. Demethylmenaquinol + S-Adenosyl-L-methionine <=> Menaquinol + S-Adenosyl-L-homocysteine (R09736, EC 2.1.1.163). Catalysed by demethylmenaquinone methyltransferase / 2-methoxy-6-polyprenyl-1,4-benzoquinol methylase: BLBBOR_112.

Shikimate pathway, phosphoenolpyruvate + erythrose-4P => chorismate (module M00022, partly present):
1) Phosphoenolpyruvate + D-Erythrose 4-phosphate <=> 2-Dehydro-3-deoxy-D-arabino-heptonate 7-phosphate. Reaction R01826. No gene is listed for this step.
2) 2-Dehydro-3-deoxy-D-arabino-heptonate 7-phosphate <=> 3-Dehydroquinate. 2-Dehydro-3-deoxy-D-arabino-heptonate 7-phosphate <=> 3-Dehydroquinate + Orthophosphate (R03083, EC 4.2.3.4). Catalysed by 3-dehydroquinate synthase: BLBBOR_490.
3) 3-Dehydroquinate <=> 3-Dehydroshikimate. 3-Dehydroquinate <=> 3-Dehydroshikimate + H2O (R03084, EC 4.2.1.10). Catalysed by 3-dehydroquinate dehydratase II: BLBBOR_085.
4) 3-Dehydroshikimate <=> Shikimate. Reaction R02413. No gene is listed for this step.
5) Shikimate <=> Shikimate 3-phosphate. ATP + Shikimate <=> ADP + Shikimate 3-phosphate (R02412, EC 2.7.1.71). Catalysed by shikimate kinase: BLBBOR_426.
6) Shikimate 3-phosphate <=> 5-O-(1-Carboxyvinyl)-3-phosphoshikimate. Phosphoenolpyruvate + Shikimate 3-phosphate <=> Orthophosphate + 5-O-(1-Carboxyvinyl)-3-phosphoshikimate (R03460, EC 2.5.1.19). Catalysed by 3-phosphoshikimate 1-carboxyvinyltransferase: BLBBOR_403.
7) 5-O-(1-Carboxyvinyl)-3-phosphoshikimate <=> Chorismate. 5-O-(1-Carboxyvinyl)-3-phosphoshikimate <=> Chorismate + Orthophosphate (R01714, EC 4.2.3.5). Catalysed by chorismate synthase: BLBBOR_188.

Phenylalanine biosynthesis, chorismate => phenylpyruvate => phenylalanine (module M00024, partly present):
1) Chorismate <=> Prephenate (R01715, EC 5.4.99.5). Catalysed by chorismate mutase: BLBBOR_343.
2) Prephenate <=> Phenylpyruvate. Prephenate <=> Phenylpyruvate + H2O + CO2 (R01373, EC 4.2.1.51). Catalysed by prephenate dehydratase: BLBBOR_340.
3) Phenylpyruvate <=> L-Phenylalanine. L-Phenylalanine + 2-Oxoglutarate <=> Phenylpyruvate + L-Glutamate (R00694, EC 2.6.1.1, 2.6.1.9). Catalysed by aspartate aminotransferase: BLBBOR_354; histidinol-phosphate aminotransferase: BLBBOR_431.

Ornithine-ammonia cycle (module M00978, partly present):
1) Ammonia <=> L-Glutamine. Reaction R00253. No gene is listed for this step.
2) L-Glutamine <=> Carbamoyl phosphate. 2 ATP + L-Glutamine + HCO3- + H2O <=> 2 ADP + Orthophosphate + L-Glutamate + Carbamoyl phosphate (R00575, EC 6.3.5.5). Catalysed by carbamoyl-phosphate synthase large subunit: BLBBOR_316; carbamoyl-phosphate synthase small subunit: BLBBOR_315.
3) Carbamoyl phosphate <=> L-Citrulline. Reaction R01398. No gene is listed for this step.
4) L-Citrulline <=> N-(L-Arginino)succinate. ATP + L-Citrulline + L-Aspartate <=> AMP + Diphosphate + N-(L-Arginino)succinate (R01954, EC 6.3.4.5). Catalysed by argininosuccinate synthase: BLBBOR_312.
5) N-(L-Arginino)succinate <=> L-Arginine. N-(L-Arginino)succinate <=> Fumarate + L-Arginine (R01086, EC 4.3.2.1). Catalysed by argininosuccinate lyase: BLBBOR_363.
6) L-Arginine <=> CO2 + Ammonia. Reaction R13308. No gene is listed for this step.

Further reactions:
- (R)-Mevalonate <=> (R)-5-Phosphomevalonate. ATP + (R)-Mevalonate <=> ADP + (R)-5-Phosphomevalonate (R02245, EC 2.7.1.36). Catalysed by mevalonate kinase: BLBBOR_087.
- Isopentenyl diphosphate <=> Dimethylallyl diphosphate (R01123, EC 5.3.3.2). Catalysed by isopentenyl-diphosphate Delta-isomerase: BLBBOR_193.
- L-Glutamate <=> L-Glutamyl-tRNA(Glu). tRNA(Glu) + L-Glutamate + ATP <=> L-Glutamyl-tRNA(Glu) + Diphosphate + AMP (R05578, EC 6.1.1.17). Catalysed by glutamyl-tRNA synthetase: BLBBOR_335.
- Hydroxymethylbilane <=> Uroporphyrinogen III. Hydroxymethylbilane <=> Uroporphyrinogen III + H2O (R03165, EC 4.2.1.75). Catalysed by uroporphyrinogen-III synthase: BLBBOR_289.
- Glycine <=> Ammonia. Glycine + Tetrahydrofolate + NAD+ <=> 5,10-Methylenetetrahydrofolate + Ammonia + CO2 + NADH + H+ (R01221, EC 1.4.1.27). Catalysed by glycine cleavage system P protein (glycine dehydrogenase): BLBBOR_612; dihydrolipoyl dehydrogenase: BLBBOR_151, BLBBOR_218; glycine cleavage system T protein (aminomethyltransferase): BLBBOR_191; glycine cleavage system H protein: BLBBOR_414.
